AGORA2 Bacillus cereus BAG2X1 3: Selenoamino acid metabolism
Organism: Bacillus cereus BAG2X1 3
4 reactions and 16 genes.

reaction | equation | compartment | EC | gene rule | PMID
Cystathionine Gamma-Lyase | Water + selenomethionine <-> 2-Oxobutanoate + Methaneselenol + Ammonium | cytosol | 4.4.1.1 | 1053181.3.897.peg | -
Se-Adenosylselenohomocysteine Hydrolase | Water + Se-Adenosylselenohomocysteine -> Adenosine + Selenohomocysteine | cytosol | 3.3.1.1 | WP_000806315.1 or WP_002095938.1 or ICY_RS15650 or ICY_RS21740 or WP_000816756.1 or WP_000798722.1 or WP_000184425.1 or ICY_RS10570 or ICY_RS10575 or WP_000709519.1 | -
Selanocystathionine Beta-Synthase | Selenohomocysteine + L-serine -> Water + Selenocystathionine | cytosol | 4.2.1.22 | ICY_RS04555 | -
selenocysteine synthase | Selenophosphate + L-Seryl-tRNA(Sec) -> proton + hydrogenphosphate + L-Selenocysteinyl-tRNA(Sec) | cytosol | 2.9.1.1 | ICY_RS08100 or ICY_RS01165 or WP_002095157.1 or WP_000975440.1 | -